Purine synthesis in Staphylococcus aureus M0562
Subsystem of AGORA2 Staphylococcus aureus M0562, a genome-scale metabolic model of Staphylococcus aureus M0562, version 2.01. It holds 11 reactions and 12 genes.

reaction | equation | compartment | EC | gene rule | PMID
adenylsuccinate lyase | N6-(1,2-Dicarboxyethyl)-AMP <=> AMP + Fumarate | cytosol | 4.3.2.2 | UII_RS13315 | -
adenylosuccinate lyase | (S)-2-[5-Amino-1-(5-phospho-D-ribosyl)imidazole-4-carboxamido]succinate <=> 5-Amino-1-(5-Phospho-D-ribosyl)imidazole-4-carboxamide + Fumarate | cytosol | 4.3.2.2 | UII_RS13315 | -
Phosphoribosylaminoimidazolecarboxamide Formyltransferase | 10-Formyltetrahydrofolate + 5-Amino-1-(5-Phospho-D-ribosyl)imidazole-4-carboxamide <=> 5-Formamido-1-(5-phospho-D-ribosyl)imidazole-4-carboxamide + 5,6,7,8-Tetrahydrofolate | cytosol | 2.1.2.3 | 1158535.3.978_12.peg | -
IMP Cyclohydrolase | H2O + IMP <=> 5-Formamido-1-(5-phospho-D-ribosyl)imidazole-4-carboxamide | cytosol | 2.1.2.3, 3.5.4.10 | 1158535.3.978_12.peg | -
Glutamine Phosphoribosyldiphosphate Amidotransferase | L-glutamine + H2O + 5-Phospho-alpha-D-ribose 1-diphosphate => L-glutamate + Diphosphate + 5-Phospho-beta-D-ribosylamine | cytosol | 2.4.2.14 | 1158535.3.975.peg | -
phosphoribosylglycinamide synthetase | ATP + Glycine + 5-Phospho-beta-D-ribosylamine => ADP + N1-(5-Phospho-D-ribosyl)glycinamide + H+ + phosphate | cytosol | 6.3.4.13 | 1158535.3.979.peg | -
phosphoribosylglycinamide formyltransferase, irreversible | 10-Formyltetrahydrofolate + N1-(5-Phospho-D-ribosyl)glycinamide => N2-Formyl-N1-(5-phospho-D-ribosyl)glycinamide + H+ + 5,6,7,8-Tetrahydrofolate | cytosol | 2.1.2.2 | 1158535.3.977_3.peg | -
Phosphoribosylformylglycinamidine Synthase | ATP + N2-Formyl-N1-(5-phospho-D-ribosyl)glycinamide + L-glutamine + H2O => ADP + 2-(Formamido)-N1-(5-phospho-D-ribosyl)acetamidine + L-glutamate + H+ + phosphate | cytosol | 6.3.5.3 | 1158535.3.972_7.peg or 1158535.3.973_6.peg or 1158535.3.974_5.peg | -
phosphoribosylaminoimidazole synthase | ATP + 2-(Formamido)-N1-(5-phospho-D-ribosyl)acetamidine => ADP + 5-amino-1-(5-phospho-D-ribosyl)imidazole + 2 H+ + phosphate | cytosol | 6.3.3.1 | 1158535.3.976_8.peg | -
Phosphoribosylaminoimidazole carboxylase | 5-amino-1-(5-phospho-D-ribosyl)imidazole + ATP + Bicarbonate => 5-amino-1-(5-phospho-D-ribosyl)imidazole-4-carboxylate + ADP + H+ + phosphate | cytosol | 4.1.1.21 | 1158535.3.969_22.peg or 1158535.3.970_15.peg | -
phosphoribosylaminoimidazolesuccinocarboxamide synthase | 5-amino-1-(5-phospho-D-ribosyl)imidazole-4-carboxylate + L-aspartate + ATP => (S)-2-[5-Amino-1-(5-phospho-D-ribosyl)imidazole-4-carboxamido]succinate + ADP + H+ + phosphate | cytosol | 6.3.2.6 | 1158535.3.971_10.peg | -

Genes: UII_RS13315, 1158535.3.978_12.peg, 1158535.3.969_22.peg, 1158535.3.970_15.peg, 1158535.3.977_3.peg, 1158535.3.975.peg, 1158535.3.979.peg, 1158535.3.976_8.peg, 1158535.3.971_10.peg, 1158535.3.972_7.peg, 1158535.3.973_6.peg, 1158535.3.974_5.peg